Purine metabolism in an organism or community that the file does not name
Subsystem of SRR9205709.asm1 (Gibbons-Lab/2021_microbiome_course_data), a genome-scale metabolic model of an organism or community that the file does not name. It holds 11 reactions and 7 genes.
The model file names no subsystems; reactions are grouped by the subsystem or pathway that their identifiers have in BiGG, VMH, KEGG or MetaCyc, so a group may be only a fragment of its pathway.

- DGDP + H+ + Phosphoenolpyruvate -> DGTP + Pyruvate in the cytosol. DGTP:pyruvate 2-O-phosphotransferase, cytosol (EC 2.7.1.40), encoded by k141_4_293.
- ATP + Reduced FMN -> DATP + FMN C17H19N4O9P + H2O in the cytosol. ANTDR, encoded by k141_32_28.
- ADP + ATP + 4 H+ -> P1,P3-Bis(5-adenosyl) triphosphate + Diphosphate in the cytosol. AP3S, encoded by k141_98_284.
- H2O + P1,P3-Bis(5-adenosyl) triphosphate -> ADP + AMP + 5 H+ in the cytosol. TPHAP, no gene assigned.
- Allantoate + H2O <-> (-)-Ureidoglycolate + Urea in the cytosol. ATAH_1, no gene assigned.
- ATP + Deoxyguanosine -> ADP + DGMP + H+ in the cytosol. Deoxyguanosine kinase (EC 2.7.1.113, 2.7.1.145, 2.7.1.74), encoded by k141_32_12.
- ATP + GTP + 6 H+ -> AMP + PppGpp in the cytosol. GDPDPKE, encoded by k141_57_146.
- H2O + PppGpp -> GTP + 7 H+ + Diphosphate in the cytosol. PPGPPDPE, encoded by k141_57_146.
- ATP + IDP <-> ADP + ITP in the cytosol. Nucleoside diphosphate kinase  ATPIDP (EC 2.7.4.6), encoded by k141_57_239 or k141_79_58.
- Reduced FMN + GTP -> DGTP + FMN C17H19N4O9P + H2O in the cytosol. RNTR2_2, encoded by k141_32_28.
- DADP + H+ + Phosphoenolpyruvate -> DATP + Pyruvate in the cytosol. DATP:pyruvate O2-phosphotransferase Purine metabolism EC:2.7.1.40, encoded by k141_4_293.